PWY-8184 in an organism or community that the file does not name
Subsystem of GCA_003697165.2 (dienerlab/2026_strain_course), a genome-scale metabolic model of an organism or community that the file does not name. It holds 3 reactions and 3 genes.

1. L-Leucine:2-oxoglutarate aminotransferase, EC 2.6.1.6, 2.6.1.42
   2-Oxoglutarate + L-Leucine ⇌ L-Glutamate + 4MOP  (cytosol)
   Genes: CP033092_2_2931 or CP033092_2_4223 or CP033092_2_4529

2. L-Valine:2-oxoglutarate aminotransferase, EC 2.6.1.6, 2.6.1.42
   2-Oxoglutarate + L-Valine ⇌ L-Glutamate + 3-Methyl-2-oxobutanoate  (cytosol)
   Genes: CP033092_2_2931 or CP033092_2_4223 or CP033092_2_4529

3. L-Isoleucine:2-oxoglutarate aminotransferase, EC 2.6.1.6, 2.6.1.42
   2-Oxoglutarate + L-Isoleucine ⇌ L-Glutamate + 3MOP  (cytosol)
   Genes: CP033092_2_2931 or CP033092_2_4223 or CP033092_2_4529